One subsystem of KBase model GCF_000025845.1, a genome-scale metabolic model of Mycoplasma crocodyli MP145: 6 reactions and 1 gene.
The model file names no subsystems; reactions are grouped by the subsystem or pathway that their identifiers have in BiGG, VMH, KEGG or MetaCyc, so a group may be only a fragment of its pathway.

1. 5,10-Methylenetetrahydrofolate:glycine hydroxymethyltransferase, EC 2.1.2.1
   H2O + Glycine + 5-10-Methylenetetrahydrofolate <-> L-Serine + Tetrahydrofolate  (cytosol)
   Genes: MCRO_RS01550

2. ATP:L-aspartate 4-phosphotransferase, EC 2.7.2.4
   ATP + L-Aspartate -> ADP + 4-Phospho-L-aspartate  (cytosol)

3. L-Aspartate-4-semialdehyde:NADP+ oxidoreductase (phosphorylating), EC 1.2.1.11
   NADPH + H+ + 4-Phospho-L-aspartate -> NADP + Phosphate + L-Aspartate4-semialdehyde  (cytosol)

4. L-threonine ammonia-lyase (2-oxobutanoate-forming), EC 4.3.1.19
   L-Threonine -> NH3 + 2-Oxobutyrate  (cytosol)

5. Succinyl-CoA:glycine C-succinyl-transferase(decarboxylating), EC 2.3.1.37
   Glycine + H+ + Succinyl-CoA -> CoA + CO2 + 5-Aminolevulinate  (cytosol)

6. L-serine ammonia-lyase, EC 4.2.1.13, 4.3.1.17, 4.3.1.19
   NH3 + Pyruvate -> L-Serine  (cytosol)

Subsystem: Glycine, serine and threonine metabolism